Pathway: Carbon metabolism - Geobacter sp. M18
KEGG pathway geb01200
Organism: Geobacter sp. M18 (Prokaryotes > Bacteria > Thermodesulfobacteriota > Geobacter)
Projected from a reference pathway through KEGG orthologs, so not all of it need apply to this organism.
Class: Pathway map

[Glycolysis (Embden-Meyerhof pathway), glucose => pyruvate (module M00001, complete in this genome)]
1) alpha-D-Glucose => alpha-D-Glucose 6-phosphate. ATP + alpha-D-Glucose <=> ADP + alpha-D-Glucose 6-phosphate (R01786, EC 2.7.1.2). Catalysed by glucokinase: GM18_2199; glucokinase: GM18_1183.
2) alpha-D-Glucose 6-phosphate <=> D-Fructose 6-phosphate (R13199, EC 5.3.1.9). Catalysed by glucose-6-phosphate isomerase: GM18_0683.
3) D-Fructose 6-phosphate => D-Fructose 1,6-bisphosphate. ATP + D-Fructose 6-phosphate <=> ADP + D-Fructose 1,6-bisphosphate (R00756, EC 2.7.1.11). Catalysed by 6-phosphofructokinase 1: GM18_2306; ATP-dependent phosphofructokinase / diphosphate-dependent phosphofructokinase: GM18_2688, GM18_3001.
4) D-Fructose 1,6-bisphosphate <=> Glycerone phosphate + D-Glyceraldehyde 3-phosphate (R01068, EC 4.1.2.13). Catalysed by fructose-bisphosphate aldolase, class II: GM18_3488.
5) Glycerone phosphate <=> D-Glyceraldehyde 3-phosphate. D-Glyceraldehyde 3-phosphate <=> Glycerone phosphate (R01015, EC 5.3.1.1). Catalysed by triosephosphate isomerase (TIM): GM18_1891.
6) D-Glyceraldehyde 3-phosphate <=> 3-Phospho-D-glyceroyl phosphate. D-Glyceraldehyde 3-phosphate + Orthophosphate + NAD+ <=> 3-Phospho-D-glyceroyl phosphate + NADH + H+ (R01061, EC 1.2.1.12). Catalysed by glyceraldehyde 3-phosphate dehydrogenase (phosphorylating): GM18_1893, GM18_4219.
7) 3-Phospho-D-glyceroyl phosphate <=> 3-Phospho-D-glycerate. ATP + 3-Phospho-D-glycerate <=> ADP + 3-Phospho-D-glyceroyl phosphate (R01512, EC 2.7.2.3). Catalysed by phosphoglycerate kinase: GM18_1892.
8) 3-Phospho-D-glycerate <=> 2-Phospho-D-glycerate. 2-Phospho-D-glycerate <=> 3-Phospho-D-glycerate (R01518, EC 5.4.2.11, 5.4.2.12). Catalysed by 2,3-bisphosphoglycerate-dependent phosphoglycerate mutase: GM18_0586; 2,3-bisphosphoglycerate-independent phosphoglycerate mutase: GM18_4206; 2,3-bisphosphoglycerate-independent phosphoglycerate mutase: GM18_1698.
9) 2-Phospho-D-glycerate <=> Phosphoenolpyruvate. 2-Phospho-D-glycerate <=> Phosphoenolpyruvate + H2O (R00658, EC 4.2.1.11). Catalysed by enolase 1/2/3: GM18_3499.
10) Phosphoenolpyruvate => Pyruvate. ATP + Pyruvate <=> ADP + Phosphoenolpyruvate (R00200, EC 2.7.1.40). Catalysed by pyruvate kinase: GM18_3258.

[Citrate cycle (TCA cycle, Krebs cycle) (module M00009, complete in this genome)]
1) Acetyl-CoA + Oxaloacetate <=> Citrate. Citrate + CoA <=> Acetyl-CoA + H2O + Oxaloacetate (R00351, EC 2.3.3.1). Catalysed by citrate synthase: GM18_1484.
2) Citrate => Isocitrate. Citrate <=> cis-Aconitate + H2O (R01325, EC 4.2.1.3). Catalysed by aconitate hydratase: GM18_1971, GM18_2068; aconitate hydratase 2 / 2-methylisocitrate dehydratase: GM18_1155. Then: Isocitrate <=> cis-Aconitate + H2O (R01900, EC 4.2.1.3). Catalysed by aconitate hydratase: GM18_1971, GM18_2068; aconitate hydratase 2 / 2-methylisocitrate dehydratase: GM18_1155. Alternatively: Citrate <=> Isocitrate (R01324, EC 4.2.1.3). Catalysed by aconitate hydratase: GM18_1971, GM18_2068; aconitate hydratase 2 / 2-methylisocitrate dehydratase: GM18_1155.
3) Isocitrate => 2-Oxoglutarate. Isocitrate + NADP+ <=> Oxalosuccinate + NADPH + H+ (R01899, EC 1.1.1.42). Catalysed by isocitrate dehydrogenase: GM18_2788. Then: Oxalosuccinate <=> 2-Oxoglutarate + CO2 (R00268, EC 1.1.1.42). Catalysed by isocitrate dehydrogenase: GM18_2788. Alternatively: Isocitrate + NADP+ <=> 2-Oxoglutarate + CO2 + NADPH + H+ (R00267, EC 1.1.1.42). Catalysed by isocitrate dehydrogenase: GM18_2788.
4) 2-Oxoglutarate + Enzyme N6-(lipoyl)lysine => [Dihydrolipoyllysine-residue succinyltransferase] S-succinyldihydrolipoyllysine. 2-Oxoglutarate + Thiamin diphosphate <=> 3-Carboxy-1-hydroxypropyl-ThPP + CO2 (R00621, EC 1.2.4.2). Catalysed by 2-oxoglutarate dehydrogenase E1 component: GM18_3647. Then: 3-Carboxy-1-hydroxypropyl-ThPP + Enzyme N6-(lipoyl)lysine <=> [Dihydrolipoyllysine-residue succinyltransferase] S-succinyldihydrolipoyllysine + Thiamin diphosphate (R03316, EC 1.2.4.2). Catalysed by 2-oxoglutarate dehydrogenase E1 component: GM18_3647. Alternatively: 2-Oxoglutarate + Enzyme N6-(lipoyl)lysine <=> [Dihydrolipoyllysine-residue succinyltransferase] S-succinyldihydrolipoyllysine + CO2 (R01700, EC 1.2.4.2). Catalysed by 2-oxoglutarate dehydrogenase E1 component: GM18_3647.
5) [Dihydrolipoyllysine-residue succinyltransferase] S-succinyldihydrolipoyllysine => Succinyl-CoA + Enzyme N6-(dihydrolipoyl)lysine. Succinyl-CoA + Enzyme N6-(dihydrolipoyl)lysine <=> CoA + [Dihydrolipoyllysine-residue succinyltransferase] S-succinyldihydrolipoyllysine (R02570, EC 2.3.1.61). Catalysed by 2-oxoglutarate dehydrogenase E2 component (dihydrolipoamide succinyltransferase): GM18_3646.
6) Enzyme N6-(dihydrolipoyl)lysine => Enzyme N6-(lipoyl)lysine. Enzyme N6-(dihydrolipoyl)lysine + NAD+ <=> Enzyme N6-(lipoyl)lysine + NADH + H+ (R07618, EC 1.8.1.4). Catalysed by dihydrolipoyl dehydrogenase: GM18_3645.
  Alternative to steps 4-5: 2-Oxoglutarate <=> Succinyl-CoA. 2 Reduced ferredoxin + Succinyl-CoA + CO2 + 2 H+ <=> 2 Oxidized ferredoxin + 2-Oxoglutarate + CoA (R01197, EC 1.2.7.11, 1.2.7.3). Catalysed by 2-oxoglutarate/2-oxoacid ferredoxin oxidoreductase subunit alpha: GM18_2785, GM18_3059; 2-oxoglutarate/2-oxoacid ferredoxin oxidoreductase subunit beta: GM18_2784, GM18_3058; 2-oxoglutarate ferredoxin oxidoreductase subunit delta: GM18_2786, GM18_3060; 2-oxoglutarate ferredoxin oxidoreductase subunit gamma: GM18_2783, GM18_3057.
7) Succinyl-CoA <=> Succinate. ATP + Succinate + CoA <=> ADP + Orthophosphate + Succinyl-CoA (R00405, EC 6.2.1.5). Catalysed by succinyl-CoA synthetase alpha subunit: GM18_0287, GM18_3274; succinyl-CoA synthetase beta subunit: GM18_0288, GM18_3275.
8) Succinate <=> Fumarate. Quinone + Succinate <=> Hydroquinone + Fumarate (R02164, EC 1.3.5.1). Catalysed by succinate dehydrogenase flavoprotein subunit: GM18_3410; succinate dehydrogenase iron-sulfur subunit: GM18_3409; succinate dehydrogenase cytochrome b subunit: GM18_3411.
9) Fumarate <=> (S)-Malate. (S)-Malate <=> Fumarate + H2O (R01082, EC 4.2.1.2). Catalysed by fumarate hydratase, class I: GM18_0779, GM18_3827.
10) (S)-Malate <=> Oxaloacetate. (S)-Malate + NAD+ <=> Oxaloacetate + NADH + H+ (R00342, EC 1.1.1.37). Catalysed by malate dehydrogenase: GM18_2787.

[Pentose phosphate pathway, non-oxidative phase, fructose-6P => ribose-5P (module M00007, complete in this genome)]
1) D-Fructose 6-phosphate + D-Glyceraldehyde 3-phosphate <=> D-Erythrose 4-phosphate + D-Xylulose 5-phosphate (R01067, EC 2.2.1.1). Catalysed by transketolase: GM18_0316, GM18_0317, GM18_1241.
2) D-Erythrose 4-phosphate + D-Fructose 6-phosphate <=> Sedoheptulose 7-phosphate + D-Glyceraldehyde 3-phosphate. Sedoheptulose 7-phosphate + D-Glyceraldehyde 3-phosphate <=> D-Erythrose 4-phosphate + D-Fructose 6-phosphate (R08575, EC 2.2.1.2). Catalysed by transaldolase: GM18_1242, GM18_3743.
3) Sedoheptulose 7-phosphate + D-Glyceraldehyde 3-phosphate <=> D-Ribose 5-phosphate + D-Xylulose 5-phosphate (R01641, EC 2.2.1.1). Catalysed by transketolase: GM18_0316, GM18_0317, GM18_1241.
4) D-Xylulose 5-phosphate <=> D-Ribulose 5-phosphate. D-Ribulose 5-phosphate <=> D-Xylulose 5-phosphate (R01529, EC 5.1.3.1). Catalysed by ribulose-phosphate 3-epimerase: GM18_0562.
5) D-Ribulose 5-phosphate <=> D-Ribose 5-phosphate. D-Ribose 5-phosphate <=> D-Ribulose 5-phosphate (R01056, EC 5.3.1.6). Catalysed by ribose 5-phosphate isomerase B: GM18_3074.

[Glycine cleavage system (module M00621, complete in this genome)]
1) Glycine + Lipoylprotein <=> [Protein]-S8-aminomethyldihydrolipoyllysine + CO2 (R03425, EC 1.4.4.2). Catalysed by glycine cleavage system P protein (glycine dehydrogenase) subunit 1: GM18_0489; glycine cleavage system P protein (glycine dehydrogenase) subunit 2: GM18_0490.
2) [Protein]-S8-aminomethyldihydrolipoyllysine + Tetrahydrofolate <=> Dihydrolipoylprotein + 5,10-Methylenetetrahydrofolate + Ammonia (R04125, EC 2.1.2.10). Catalysed by glycine cleavage system T protein (aminomethyltransferase): GM18_0487.
3) Dihydrolipoylprotein => Lipoylprotein. Dihydrolipoylprotein + NAD+ <=> Lipoylprotein + NADH + H+ (R03815, EC 1.8.1.4). Catalysed by dihydrolipoyl dehydrogenase: GM18_3645.
4) From the substrate of step 2: Glycine + Tetrahydrofolate => Ammonia + 5,10-Methylenetetrahydrofolate. Glycine + Tetrahydrofolate + NAD+ <=> 5,10-Methylenetetrahydrofolate + Ammonia + CO2 + NADH + H+ (R01221, EC 1.4.1.27). Catalysed by glycine cleavage system P protein (glycine dehydrogenase) subunit 1: GM18_0489; glycine cleavage system P protein (glycine dehydrogenase) subunit 2: GM18_0490; dihydrolipoyl dehydrogenase: GM18_3645; glycine cleavage system T protein (aminomethyltransferase): GM18_0487; glycine cleavage system H protein: GM18_0488, GM18_1398.

[Pyruvate oxidation, pyruvate => acetyl-CoA (module M00307, complete in this genome)]
1) Pyruvate + Thiamin diphosphate => 2-(alpha-Hydroxyethyl)thiamine diphosphate. Pyruvate + Thiamin diphosphate <=> 2-(alpha-Hydroxyethyl)thiamine diphosphate + CO2 (R00014, EC 1.2.4.1). Catalysed by pyruvate dehydrogenase E1 component subunit alpha: GM18_1972, GM18_3920; pyruvate dehydrogenase E1 component subunit beta: GM18_1973, GM18_3919.
2) 2-(alpha-Hydroxyethyl)thiamine diphosphate + Enzyme N6-(lipoyl)lysine <=> [Dihydrolipoyllysine-residue acetyltransferase] S-acetyldihydrolipoyllysine + Thiamin diphosphate (R03270, EC 1.2.4.1). Catalysed by pyruvate dehydrogenase E1 component subunit alpha: GM18_1972, GM18_3920; pyruvate dehydrogenase E1 component subunit beta: GM18_1973, GM18_3919.
3) [Dihydrolipoyllysine-residue acetyltransferase] S-acetyldihydrolipoyllysine => Acetyl-CoA + Enzyme N6-(dihydrolipoyl)lysine. Acetyl-CoA + Enzyme N6-(dihydrolipoyl)lysine <=> CoA + [Dihydrolipoyllysine-residue acetyltransferase] S-acetyldihydrolipoyllysine (R02569, EC 2.3.1.12). Catalysed by pyruvate dehydrogenase E2 component (dihydrolipoyllysine-residue acetyltransferase): GM18_1974, GM18_3918.
  Alternative to steps 1-3: Pyruvate => Acetyl-CoA. Pyruvate + CoA + NAD+ <=> Acetyl-CoA + CO2 + NADH + H+ (R00209, EC 1.2.1.104). Catalysed by pyruvate dehydrogenase E1 component subunit alpha: GM18_1972, GM18_3920; pyruvate dehydrogenase E1 component subunit beta: GM18_1973, GM18_3919; dihydrolipoyl dehydrogenase: GM18_3645; pyruvate dehydrogenase E2 component (dihydrolipoyllysine-residue acetyltransferase): GM18_1974, GM18_3918. Alternatively: 2 Reduced ferredoxin + Acetyl-CoA + CO2 + 2 H+ <=> 2 Oxidized ferredoxin + Pyruvate + CoA (R01196, EC 1.2.7.1, 1.2.7.11). Catalysed by 2-oxoglutarate/2-oxoacid ferredoxin oxidoreductase subunit alpha: GM18_2785, GM18_3059; 2-oxoglutarate/2-oxoacid ferredoxin oxidoreductase subunit beta: GM18_2784, GM18_3058; pyruvate-ferredoxin/flavodoxin oxidoreductase: GM18_0172, GM18_3272. Alternatively: Pyruvate + CoA + Oxidized flavodoxin <=> Acetyl-CoA + CO2 + Reduced flavodoxin (R10866, EC 1.2.8.1). Catalysed by pyruvate-ferredoxin/flavodoxin oxidoreductase: GM18_0172, GM18_3272.
4) Enzyme N6-(dihydrolipoyl)lysine => Enzyme N6-(lipoyl)lysine. Reaction R07618 (GM18_3645), as in step 6 of module M00009.

[Cysteine biosynthesis, serine => cysteine (module M00021, complete in this genome)]
1) L-Serine => O-Acetyl-L-serine. L-Serine + Acetyl-CoA <=> O-Acetyl-L-serine + CoA (R00586, EC 2.3.1.30). Catalysed by serine O-acetyltransferase: GM18_1475.
2) O-Acetyl-L-serine + Hydrogen sulfide => L-Cysteine. O-Acetyl-L-serine + Hydrogen sulfide <=> L-Cysteine + Acetate (R00897, EC 2.5.1.47). Catalysed by cysteine synthase: GM18_2226.

[Phosphate acetyltransferase-acetate kinase pathway, acetyl-CoA => acetate (module M00579, complete in this genome)]
1) Acetyl-CoA <=> Acetyl phosphate. Acetyl-CoA + Orthophosphate <=> CoA + Acetyl phosphate (R00230, EC 2.3.1.8). Catalysed by phosphate acetyltransferase: GM18_1953; phosphate acetyltransferase: GM18_3514.
2) Acetyl phosphate <=> Acetate. ATP + Acetate <=> ADP + Acetyl phosphate (R00315, EC 2.7.2.1). Catalysed by acetate kinase: GM18_0425, GM18_1952.

[CAM (Crassulacean acid metabolism), light (module M00169, complete in this genome)]
1) (S)-Malate <=> Pyruvate + CO2. (S)-Malate + NADP+ <=> Pyruvate + CO2 + NADPH + H+ (R00216, EC 1.1.1.40). Catalysed by malate dehydrogenase (oxaloacetate-decarboxylating)(NADP+): GM18_1181, GM18_1711, GM18_3276.
2) Pyruvate => Phosphoenolpyruvate. ATP + Pyruvate + Orthophosphate <=> AMP + Phosphoenolpyruvate + Diphosphate (R00206, EC 2.7.9.1). Catalysed by pyruvate, orthophosphate dikinase: GM18_3710.

[Reductive pentose phosphate cycle (Calvin cycle) (module M00165, partly present)]
1) CO2 + D-Ribulose 1,5-bisphosphate => 3-Phospho-D-glycerate. Reaction R00024. No gene is listed for this step.
2) 3-Phospho-D-glycerate <=> 3-Phospho-D-glyceroyl phosphate. Reaction R01512 (GM18_1892), as in step 7 of module M00001.
3) 3-Phospho-D-glyceroyl phosphate <=> D-Glyceraldehyde 3-phosphate. Reaction R01061 (GM18_1893, GM18_4219), as in step 6 of module M00001.
4) D-Glyceraldehyde 3-phosphate <=> Glycerone phosphate. Reaction R01015 (GM18_1891), as in step 5 of module M00001.
5) D-Glyceraldehyde 3-phosphate + Glycerone phosphate <=> D-Fructose 1,6-bisphosphate. Reaction R01068 (GM18_3488), as in step 4 of module M00001.
6) D-Fructose 1,6-bisphosphate => D-Fructose 6-phosphate. D-Fructose 1,6-bisphosphate + H2O <=> D-Fructose 6-phosphate + Orthophosphate (R00762, EC 3.1.3.11). Catalysed by fructose-1,6-bisphosphatase I: GM18_1758.
7) D-Fructose 6-phosphate + D-Glyceraldehyde 3-phosphate <=> D-Erythrose 4-phosphate + D-Xylulose 5-phosphate. Reaction R01067 (GM18_0316, GM18_0317, GM18_1241), as in step 1 of module M00007.
8) D-Erythrose 4-phosphate + Glycerone phosphate => Sedoheptulose 1,7-bisphosphate. Sedoheptulose 1,7-bisphosphate <=> Glycerone phosphate + D-Erythrose 4-phosphate (R01829, EC 4.1.2.13). Catalysed by fructose-bisphosphate aldolase, class II: GM18_3488.
9) From the product of step 7: D-Erythrose 4-phosphate + D-Fructose 6-phosphate <=> Sedoheptulose 7-phosphate + D-Glyceraldehyde 3-phosphate. Reaction R08575 (GM18_1242, GM18_3743), as in step 2 of module M00007.
10) From the product of step 8: Sedoheptulose 1,7-bisphosphate => Sedoheptulose 7-phosphate. Reaction R01845. No gene is listed for this step.
11) Sedoheptulose 7-phosphate + D-Glyceraldehyde 3-phosphate <=> D-Ribose 5-phosphate + D-Xylulose 5-phosphate. Reaction R01641 (GM18_0316, GM18_0317, GM18_1241), as in step 3 of module M00007.
12) D-Ribose 5-phosphate <=> D-Ribulose 5-phosphate. Reaction R01056 (GM18_3074), as in step 5 of module M00007.
13) From the product of step 11: D-Xylulose 5-phosphate <=> D-Ribulose 5-phosphate. Reaction R01529 (GM18_0562), as in step 4 of module M00007.
14) D-Ribulose 5-phosphate => D-Ribulose 1,5-bisphosphate. Reaction R01523. No gene is listed for this step.

[Formaldehyde assimilation, serine pathway (module M00346, partly present)]
1) Glycine => L-Serine. 5,10-Methylenetetrahydrofolate + Glycine + H2O <=> Tetrahydrofolate + L-Serine (R00945, EC 2.1.2.1). Catalysed by glycine hydroxymethyltransferase: GM18_3073.
2) L-Serine => Hydroxypyruvate. Reaction R00588. No gene is listed for this step.
3) Hydroxypyruvate => D-Glycerate. D-Glycerate + NAD+ <=> Hydroxypyruvate + NADH + H+ (R01388, EC 1.1.1.29). Catalysed by glycerate dehydrogenase: GM18_0355, GM18_1479.
4) D-Glycerate => 2-Phospho-D-glycerate. D-Glycerate + ATP <=> 2-Phospho-D-glycerate + ADP (R08572, EC 2.7.1.165). Catalysed by glycerate 2-kinase: GM18_4073.
5) 2-Phospho-D-glycerate <=> Phosphoenolpyruvate. Reaction R00658 (GM18_3499), as in step 9 of module M00001.
6) Phosphoenolpyruvate => Oxaloacetate. Reaction R00345. No gene is listed for this step.
7) Oxaloacetate <=> (S)-Malate. Reaction R00342 (GM18_2787), as in step 10 of module M00009.
8) (S)-Malate => L-Malyl-CoA. Reaction R01256. No gene is listed for this step.
9) L-Malyl-CoA <=> Glyoxylate. Reaction R00473. No gene is listed for this step.
10) Glyoxylate => Glycine. Reaction R00588. No gene is listed for this step.

[Propanoyl-CoA metabolism, propanoyl-CoA => succinyl-CoA (module M00741, partly present)]
1) Propanoyl-CoA => (S)-Methylmalonyl-CoA. Reaction R01859. No gene is listed for this step.
2) (S)-Methylmalonyl-CoA => (R)-Methylmalonyl-CoA. (R)-Methylmalonyl-CoA <=> (S)-Methylmalonyl-CoA (R02765, EC 5.1.99.1). Catalysed by methylmalonyl-CoA/ethylmalonyl-CoA epimerase: GM18_3797.
3) (R)-Methylmalonyl-CoA <=> Succinyl-CoA (R00833, EC 5.4.99.2). Catalysed by methylmalonyl-CoA mutase, N-terminal domain: GM18_3796; methylmalonyl-CoA mutase, C-terminal domain: GM18_2559.

[Further reactions]
  Acetyl-CoA => Malonyl-CoA. ATP + Acetyl-CoA + HCO3- <=> ADP + Orthophosphate + Malonyl-CoA (R00742, EC 6.4.1.2). Catalysed by acetyl-CoA carboxylase, biotin carboxylase subunit: GM18_1397; acetyl-CoA carboxylase carboxyl transferase subunit alpha: GM18_3065; acetyl-CoA carboxylase carboxyl transferase subunit beta: GM18_3428; acetyl-CoA carboxylase biotin carboxyl carrier protein: GM18_1396.
  Succinate semialdehyde <=> 4-Hydroxybutanoic acid. 4-Hydroxybutanoic acid + NADP+ <=> Succinate semialdehyde + H+ + NADPH (R09281, EC 1.1.1.-). Catalysed by glyoxylate/succinic semialdehyde reductase: GM18_0428.
  Crotonoyl-CoA <=> (S)-3-Hydroxybutanoyl-CoA. (S)-3-Hydroxybutanoyl-CoA <=> Crotonoyl-CoA + H2O (R03026, EC 4.2.1.150). Catalysed by short-chain-enoyl-CoA hydratase: GM18_0386, GM18_1287.
  (S)-3-Hydroxybutanoyl-CoA <=> Acetoacetyl-CoA. (S)-3-Hydroxybutanoyl-CoA + NAD+ <=> Acetoacetyl-CoA + NADH + H+ (R01975, EC 1.1.1.35). Catalysed by 3-hydroxyacyl-CoA dehydrogenase: GM18_2110.
  Acetoacetyl-CoA <=> Acetyl-CoA. 2 Acetyl-CoA <=> CoA + Acetoacetyl-CoA (R00238, EC 2.3.1.9). Catalysed by acetyl-CoA C-acetyltransferase: GM18_1285, GM18_2086, GM18_2694.
  (2S)-Ethylmalonyl-CoA <=> (2R)-Ethylmalonyl-CoA (R09979, EC 5.1.99.1). Catalysed by methylmalonyl-CoA/ethylmalonyl-CoA epimerase: GM18_3797.
  Pyruvate => Oxaloacetate. ATP + Pyruvate + HCO3- <=> ADP + Orthophosphate + Oxaloacetate (R00344, EC 6.4.1.1). Catalysed by pyruvate carboxylase: GM18_0310.
  Hydroxypyruvate => D-Glycerate. D-Glycerate + NADP+ <=> Hydroxypyruvate + NADPH + H+ (R01392, EC 1.1.1.79). Catalysed by glyoxylate/succinic semialdehyde reductase: GM18_0428.
  Coenzyme M 7-mercaptoheptanoylthreonine-phosphate heterodisulfide => Coenzyme B + Coenzyme M. Coenzyme B + Coenzyme M + 2 Oxidized ferredoxin <=> Coenzyme M 7-mercaptoheptanoylthreonine-phosphate heterodisulfide + 2 Reduced ferredoxin + 2 H+ (R11931, EC 1.8.7.3). Catalysed by heterodisulfide reductase subunit A2: GM18_0026, GM18_3239; heterodisulfide reductase subunit B2: GM18_0027, GM18_3238; heterodisulfide reductase subunit C2: GM18_0028, GM18_3237.
  Coenzyme M 7-mercaptoheptanoylthreonine-phosphate heterodisulfide => Coenzyme B + Coenzyme M. Coenzyme B + Coenzyme M + 2 Coenzyme F420 + 2 Reduced ferredoxin + 2 H+ <=> Coenzyme M 7-mercaptoheptanoylthreonine-phosphate heterodisulfide + 2 Reduced coenzyme F420 + 2 Oxidized ferredoxin (R11928, EC 1.8.98.4). Catalysed by heterodisulfide reductase subunit A2: GM18_0026, GM18_3239; heterodisulfide reductase subunit B2: GM18_0027, GM18_3238; heterodisulfide reductase subunit C2: GM18_0028, GM18_3237.
  Coenzyme M 7-mercaptoheptanoylthreonine-phosphate heterodisulfide => Coenzyme B + Coenzyme M. Coenzyme B + Coenzyme M + 2 Reduced ferredoxin + 2 H+ <=> Coenzyme M 7-mercaptoheptanoylthreonine-phosphate heterodisulfide + 2 Oxidized ferredoxin + 2 Hydrogen (R11943, EC 1.8.98.5). Catalysed by heterodisulfide reductase subunit A2: GM18_0026, GM18_3239; heterodisulfide reductase subunit B2: GM18_0027, GM18_3238; heterodisulfide reductase subunit C2: GM18_0028, GM18_3237; F420-non-reducing hydrogenase iron-sulfur subunit: GM18_0025, GM18_3240.
  Coenzyme M 7-mercaptoheptanoylthreonine-phosphate heterodisulfide => Coenzyme B + Coenzyme M. Coenzyme B + Coenzyme M + 2 Reduced ferredoxin + 2 CO2 + 2 H+ <=> Coenzyme M 7-mercaptoheptanoylthreonine-phosphate heterodisulfide + 2 Oxidized ferredoxin + 2 Formate (R11944, EC 1.8.98.6). Catalysed by formate dehydrogenase (coenzyme F420) beta subunit: GM18_0024, GM18_3241; heterodisulfide reductase subunit A2: GM18_0026, GM18_3239; heterodisulfide reductase subunit B2: GM18_0027, GM18_3238; heterodisulfide reductase subunit C2: GM18_0028, GM18_3237; F420-non-reducing hydrogenase iron-sulfur subunit: GM18_0025, GM18_3240.
  Acetate => Acetyl-CoA. ATP + Acetate + CoA <=> AMP + Diphosphate + Acetyl-CoA (R00235, EC 6.2.1.1). Catalysed by acetyl-CoA synthetase: GM18_0958.
  CO2 => Formate. Formate + NADP+ <=> CO2 + NADPH + H+ (R00134, EC 1.17.1.10). Catalysed by formate dehydrogenase (NADP+) alpha subunit: GM18_3695; formate dehydrogenase (NADP+) beta subunit: GM18_3696.
  10-Formyltetrahydrofolate => 5,10-Methenyltetrahydrofolate. 5,10-Methenyltetrahydrofolate + H2O <=> 10-Formyltetrahydrofolate + H+ (R01655, EC 3.5.4.9). Catalysed by methylenetetrahydrofolate dehydrogenase (NADP+) / methenyltetrahydrofolate cyclohydrolase: GM18_1332.
  5,10-Methenyltetrahydrofolate => 5,10-Methylenetetrahydrofolate. 5,10-Methylenetetrahydrofolate + NADP+ <=> 5,10-Methenyltetrahydrofolate + NADPH (R01220, EC 1.5.1.5). Catalysed by methylenetetrahydrofolate dehydrogenase (NADP+) / methenyltetrahydrofolate cyclohydrolase: GM18_1332.
  5,10-Methylenetetrahydrofolate => 5-Methyltetrahydrofolate. 5-Methyltetrahydrofolate + NAD+ <=> 5,10-Methylenetetrahydrofolate + NADH + H+ (R07168, EC 1.5.1.54). Catalysed by methylenetetrahydrofolate reductase (NADH): GM18_3387.
  Propanoyl-CoA => Propenoyl-CoA. Electron-transferring flavoprotein + Propanoyl-CoA <=> Reduced electron-transferring flavoprotein + Propenoyl-CoA (R04432, EC 1.3.8.1). Catalysed by butyryl-CoA dehydrogenase: GM18_1288.
  Oxaloacetate => Phosphoenolpyruvate. ATP + Oxaloacetate <=> ADP + Phosphoenolpyruvate + CO2 (R00341, EC 4.1.1.49). Catalysed by phosphoenolpyruvate carboxykinase (ATP): GM18_3619.
  3-Phospho-D-glycerate => 3-Phosphonooxypyruvate. 3-Phospho-D-glycerate + NAD+ <=> 3-Phosphonooxypyruvate + NADH + H+ (R01513, EC 1.1.1.95). Catalysed by D-3-phosphoglycerate dehydrogenase / 2-oxoglutarate reductase: GM18_2262.
  D-Ribose 5-phosphate <=> 5-Phospho-alpha-D-ribose 1-diphosphate. ATP + D-Ribose 5-phosphate <=> AMP + 5-Phospho-alpha-D-ribose 1-diphosphate (R01049, EC 2.7.6.1). Catalysed by ribose-phosphate pyrophosphokinase: GM18_2635.
  2-Oxoglutarate <=> L-Glutamate. L-Glutamate + NADP+ + H2O <=> 2-Oxoglutarate + Ammonia + NADPH + H+ (R00248, EC 1.4.1.3). Catalysed by glutamate dehydrogenase (NAD(P)+): GM18_3917.
  (Z)-But-2-ene-1,2,3-tricarboxylate <=> (2S,3R)-3-Hydroxybutane-1,2,3-tricarboxylate. (2S,3R)-3-Hydroxybutane-1,2,3-tricarboxylate <=> (Z)-But-2-ene-1,2,3-tricarboxylate + H2O (R04425, EC 4.2.1.99). Catalysed by aconitate hydratase 2 / 2-methylisocitrate dehydratase: GM18_1155; aconitate hydratase A / 2-methylisocitrate dehydratase: GM18_2068.
  D-Glyceraldehyde => D-Glycerate. D-Glyceraldehyde + H2O + Oxidized ferredoxin <=> D-Glycerate + H+ + Reduced ferredoxin (R08571, EC 1.2.7.5). Catalysed by aldehyde:ferredoxin oxidoreductase: GM18_0358, GM18_1209, GM18_1306, GM18_1821, GM18_1843, GM18_3212, GM18_3420.
  Butanoyl-CoA => Crotonoyl-CoA. Butanoyl-CoA + FAD <=> FADH2 + Crotonoyl-CoA (R01175, EC 1.3.8.1). Catalysed by butyryl-CoA dehydrogenase: GM18_1288.
  (S)-3-Hydroxybutanoyl-CoA <=> Acetoacetyl-CoA. (S)-3-Hydroxybutanoyl-CoA + NADP+ <=> Acetoacetyl-CoA + NADPH + H+ (R01976, EC 1.1.1.157). Catalysed by 3-hydroxybutyryl-CoA dehydrogenase: GM18_0387, GM18_1286, GM18_2693.
  D-Glyceraldehyde 3-phosphate => 3-Phospho-D-glycerate. D-Glyceraldehyde 3-phosphate + NADP+ + H2O <=> 3-Phospho-D-glycerate + NADPH + H+ (R01058, EC 1.2.1.9). Catalysed by glyceraldehyde-3-phosphate dehydrogenase (NADP+): GM18_1512.
  2-Oxoglutarate => Succinyl-CoA. 2-Oxoglutarate + CoA + NAD+ <=> Succinyl-CoA + CO2 + NADH + H+ (R08549, EC 1.2.1.105). Catalysed by 2-oxoglutarate dehydrogenase E1 component: GM18_3647; dihydrolipoyl dehydrogenase: GM18_3645; 2-oxoglutarate dehydrogenase E2 component (dihydrolipoamide succinyltransferase): GM18_3646.
  alpha-D-Glucose 6-phosphate <=> beta-D-Fructose 6-phosphate (R02740, EC 5.3.1.9). Catalysed by glucose-6-phosphate isomerase: GM18_0683.
  L-Serine => Ammonia + Pyruvate. L-Serine <=> Pyruvate + Ammonia (R00220, EC 4.3.1.19). Catalysed by threonine dehydratase: GM18_4138.
  Formate => CO2. Formate + NAD+ <=> H+ + CO2 + NADH (R00519, EC 1.17.1.9). Catalysed by formate dehydrogenase iron-sulfur subunit: GM18_1963, GM18_3690.
  Formate => CO2. Formate + Coenzyme F420 <=> CO2 + Reduced coenzyme F420 (R10797, EC 1.17.98.3). Catalysed by formate dehydrogenase (coenzyme F420) beta subunit: GM18_0024, GM18_3241.
  Formaldehyde => Formate. 2 Formaldehyde + H2O <=> Formate + Methanol (R00614, EC 1.2.98.1). Catalysed by formaldehyde dismutase / methanol dehydrogenase: GM18_3226.

[Modules complete in this genome]
  Cysteine biosynthesis, serine => cysteine (M00021)
  Citrate cycle, first carbon oxidation, oxaloacetate => 2-oxoglutarate (M00010)
  Citrate cycle, second carbon oxidation, 2-oxoglutarate => oxaloacetate (M00011)
  Glycolysis, core module involving three-carbon compounds (M00002)
  PRPP biosynthesis, ribose-5P => PRPP (M00005)
  Glycolysis (Embden-Meyerhof pathway), glucose => pyruvate (M00001)
  Pentose phosphate pathway, non-oxidative phase, fructose-6P => ribose-5P (M00007)
  Citrate cycle (TCA cycle, Krebs cycle) (M00009)
  Glycine cleavage system (M00621)
  Phosphate acetyltransferase-acetate kinase pathway, acetyl-CoA => acetate (M00579)
  Pyruvate oxidation, pyruvate => acetyl-CoA (M00307)
  CAM (Crassulacean acid metabolism), light (M00169)
